Lysine degradation in an organism or community that the file does not name
Subsystem of SRR9205841.asm1 (Gibbons-Lab/2021_microbiome_course_data), a genome-scale metabolic model of an organism or community that the file does not name. It holds 3 reactions and 4 genes.
The model file names no subsystems; reactions are grouped by the subsystem or pathway that their identifiers have in BiGG, VMH, KEGG or MetaCyc, so a group may be only a fragment of its pathway.

1. BUTCT2
   Acetoacetate + Butanoyl-CoA → Acetoacetyl-CoA + Butyrate (n-C4:0)  (cytosol)
   Genes: k141_378_1 and k141_470_36

2. GCDH
   Glutaryl-CoA mitochondria ⇌ Crotonoyl-CoA + CO2 + H+  (cytosol)
   Genes: k141_532_24

3. OGDE1
   2 Oxoadipate + Lipoamide + H+ → S-Glutaryldihydrolipoamide + CO2  (cytosol)
   Genes: k141_6_50